# Cardiolipin Biosynthesis CL(i-15:0/i-18:0/i-19:0/23:0) (SMP0465793)

Organism: Homo sapiens
Category: Metabolite Pathway / Metabolic

## Summary
Cardiolipin (CL) is an important component of the inner mitochondrial membrane where it constitutes about 20% of the total lipid composition. It is essential for the optimal function of numerous enzymes that are involved in mitochondrial energy metabolism (Wikipedia). Cardiolipin biosynthesis occurs mainly in the mitochondria, but there also exists an alternative synthesis route for CDP-diacylglycerol that takes place in the endoplasmic reticulum. This second route may supplement this pathway. All membrane-localized enzymes are coloured dark green in the image. First, dihydroxyacetone phosphate (or glycerone phosphate) from glycolysis is used by the cytosolic enzyme glycerol-3-phosphate dehydrogenase [NAD(+)] to synthesize sn-glycerol 3-phosphate. Second, the mitochondrial outer membrane enzyme glycerol-3-phosphate acyltransferase esterifies an acyl-group to the sn-1 position of sn-glycerol 3-phosphate to form 1-acyl-sn-glycerol 3-phosphate (lysophosphatidic acid or LPA). Third, the enzyme 1-acyl-sn-glycerol-3-phosphate acyltransferase converts LPA into phosphatidic acid (PA or 1,2-diacyl-sn-glycerol 3-phosphate) by esterifying an acyl-group to the sn-2 position of the glycerol backbone. PA is then transferred to the inner mitochondrial membrane to continue cardiolipin synthesis. Fourth, magnesium-dependent phosphatidate cytidylyltransferase catalyzes the conversion of PA into CDP-diacylglycerol. Fifth, CDP-diacylglycerol--glycerol-3-phosphate 3-phosphatidyltransferase synthesizes phosphatidylglycerophosphate (PGP). Sixth, phosphatidylglycerophosphatase and protein-tyrosine phosphatase dephosphorylates PGP to form phosphatidylglycerol (PG). Last, cardiolipin synthase catalyzes the synthesis of cardiolipin by transferring a phosphatidyl group from a second CDP-diacylglycerol to PG. It requires a divalent metal cation cofactor.

## References
PMID 16678169, PMID 21173190, PMID 22409430, PMID 16460752, PMID 24549054, PMID 7772607, PMID 14702039, PMID 17974005